# Cardiolipin Biosynthesis CL(i-14:0/i-20:0/i-21:0/i-21:0) (SMP0528710)

Organism: Mus musculus
Category: Metabolite Pathway / Metabolic

## Description
Cardiolipin (CL) is an important component of the inner mitochondrial membrane where it constitutes about 20% of the total lipid composition. It is essential for the optimal function of numerous enzymes that are involved in mitochondrial energy metabolism (Wikipedia). Cardiolipin biosynthesis occurs mainly in the mitochondria, but there also exists an alternative synthesis route for CDP-diacylglycerol that takes place in the endoplasmic reticulum. This second route may supplement this pathway. All membrane-localized enzymes are coloured dark green in the image. First, dihydroxyacetone phosphate (or glycerone phosphate) from glycolysis is used by the cytosolic enzyme glycerol-3-phosphate dehydrogenase [NAD(+)] to synthesize sn-glycerol 3-phosphate. Second, the mitochondrial outer membrane enzyme glycerol-3-phosphate acyltransferase esterifies an acyl-group to the sn-1 position of sn-glycerol 3-phosphate to form 1-acyl-sn-glycerol 3-phosphate (lysophosphatidic acid or LPA). Third, the enzyme 1-acyl-sn-glycerol-3-phosphate acyltransferase converts LPA into phosphatidic acid (PA or 1,2-diacyl-sn-glycerol 3-phosphate) by esterifying an acyl-group to the sn-2 position of the glycerol backbone. PA is then transferred to the inner mitochondrial membrane to continue cardiolipin synthesis. Fourth, magnesium-dependent phosphatidate cytidylyltransferase catalyzes the conversion of PA into CDP-diacylglycerol. Fifth, CDP-diacylglycerol--glycerol-3-phosphate 3-phosphatidyltransferase synthesizes phosphatidylglycerophosphate (PGP). Sixth, phosphatidylglycerophosphatase and protein-tyrosine phosphatase dephosphorylates PGP to form phosphatidylglycerol (PG). Last, cardiolipin synthase catalyzes the synthesis of cardiolipin by transferring a phosphatidyl group from a second CDP-diacylglycerol to PG. It requires a divalent metal cation cofactor.

## Reactions among these elements
1. Dihydroxyacetone phosphate + NADH => Glycerol 3-phosphate + NAD; catalysed by Glycerol-3-phosphate dehydrogenase [NAD(+)], cytoplasmic (Gpd1)
2. Isotetradecanoyl-CoA + Glycerol 3-phosphate => Coenzyme A + LysoPA(i-14:0/0:0); catalysed by Glycerol-3-phosphate acyltransferase

## Proteins
Glycerol-3-phosphate dehydrogenase [NAD(+)], cytoplasmic (Gpd1, P13707); Glycerol-3-phosphate dehydrogenase [NAD(+)], cytoplasmic (Gpd1, Q5DTS5); 1-Acyl-sn-glycerol-3-phosphate acyltransferase epsilon (Agpat5, Q9D1E8); 1-acyl-sn-glycerol-3-phosphate acyltransferase epsilon (Agpat5, Q8CGN6); Phosphatidate cytidylyltransferase 2 (Cds2, Q99L43); Phosphatidate cytidylyltransferase 2 (Cds2, Q6NSU1); CDP-diacylglycerol--glycerol-3-phosphate 3-phosphatidyltransferase, mitochondrial (Pgs1, Q8BHF7); CDP-diacylglycerol--glycerol-3-phosphate 3-phosphatidyltransferase, mitochondrial (Pgs1, Q8R4R7); Phosphatidylglycerophosphatase and protein-tyrosine phosphatase 1 (Ptpmt1, Q66GT5); Phosphatidylglycerophosphatase and protein-tyrosine phosphatase 1 (Ptpmt1, Q9D622); Glycerol-3-phosphate acyltransferase; Cardiolipin synthase

## Genes in the diagram
Gpam, Crls1

## Metabolites
CDP-DG(i-14:0/i-20:0); CDP-DG(i-21:0/i-21:0); Coenzyme A; Cytidine monophosphate; Cytidine triphosphate; Dihydroxyacetone phosphate; Glycerol 3-phosphate; Hydrogen Ion; Isoeicosanoyl-CoA; Isotetradecanoyl-CoA; LysoPA(i-14:0/0:0); NAD; NADH; PG(16:0/16:0); Phosphate; Pyrophosphate; Water

## References
PMID 3027100, PMID 3755721, PMID 3015943, PMID 1721057, PMID 16682971, PMID 16141072